A KEGG organism pathway
Organism: Acinetobacter larvae (Prokaryotes > Bacteria > other Gammaproteobacteria > Acinetobacter) (part 2 of 2)
Projected from a reference pathway through KEGG orthologs, so not all of it need apply to this organism.

Reaction sequence 12
6. 2-Polyprenyl-6-methoxyphenol => 2-Methoxy-6-all-trans-polyprenyl-1,4-benzoquinol. 2-Polyprenyl-6-methoxyphenol + Oxygen <=> 2-Methoxy-6-all-trans-polyprenyl-1,4-benzoquinol + H2O (R12658, EC 1.14.13.-). Catalysed by 2-octaprenyl-6-methoxyphenol hydroxylase: BFG52_11380.
7. 2-Methoxy-6-all-trans-polyprenyl-1,4-benzoquinol => 5-Methoxy-2-methyl-3-(all-trans-polyprenyl)benzene-1,4-diol. S-Adenosyl-L-methionine + 2-Methoxy-6-all-trans-polyprenyl-1,4-benzoquinol <=> S-Adenosyl-L-homocysteine + 5-Methoxy-2-methyl-3-(all-trans-polyprenyl)benzene-1,4-diol (R09737, EC 2.1.1.201). Catalysed by demethylmenaquinone methyltransferase / 2-methoxy-6-polyprenyl-1,4-benzoquinol methylase: BFG52_01560.
8. 5-Methoxy-2-methyl-3-(all-trans-polyprenyl)benzene-1,4-diol => 3-Demethylubiquinol. 5-Methoxy-2-methyl-3-(all-trans-polyprenyl)benzene-1,4-diol + Reduced acceptor + Oxygen <=> 3-Demethylubiquinol + Acceptor + H2O (R12067, EC 1.14.99.60). Catalysed by 3-demethoxyubiquinol 3-hydroxylase: BFG52_09375.
9. 3-Demethylubiquinol => Ubiquinol. S-Adenosyl-L-methionine + 3-Demethylubiquinol <=> S-Adenosyl-L-homocysteine + Ubiquinol (R12657, EC 2.1.1.64). Catalysed by 2-polyprenyl-6-hydroxyphenyl methylase / 3-demethylubiquinone-9 3-methyltransferase: BFG52_00455.

Reaction sequence 13
1. L-Glutamine => Carbamoyl phosphate. 2 ATP + L-Glutamine + HCO3- + H2O <=> 2 ADP + Orthophosphate + L-Glutamate + Carbamoyl phosphate (R00575, EC 6.3.5.5). Catalysed by carbamoyl-phosphate synthase large subunit: BFG52_04715; carbamoyl-phosphate synthase small subunit: BFG52_04720.
2. Carbamoyl phosphate => N-Carbamoyl-L-aspartate. Carbamoyl phosphate + L-Aspartate <=> Orthophosphate + N-Carbamoyl-L-aspartate (R01397, EC 2.1.3.2). Catalysed by aspartate carbamoyltransferase catalytic subunit: BFG52_06670.
3. N-Carbamoyl-L-aspartate => (S)-Dihydroorotate. (S)-Dihydroorotate + H2O <=> N-Carbamoyl-L-aspartate (R01993, EC 3.5.2.3). Catalysed by dihydroorotase: BFG52_06675, BFG52_11250.
4. (S)-Dihydroorotate => Orotate. (S)-Dihydroorotate + Quinone <=> Orotate + Hydroquinone (R01868, EC 1.3.5.2). Catalysed by dihydroorotate dehydrogenase: BFG52_06735.
5. Orotate + 5-Phospho-alpha-D-ribose 1-diphosphate => Orotidine 5'-phosphate. Orotidine 5'-phosphate + Diphosphate <=> Orotate + 5-Phospho-alpha-D-ribose 1-diphosphate (R01870, EC 2.4.2.10). Catalysed by orotate phosphoribosyltransferase: BFG52_15775.
6. Orotidine 5'-phosphate => UMP. Orotidine 5'-phosphate <=> UMP + CO2 (R00965, EC 4.1.1.23). Catalysed by orotidine-5'-phosphate decarboxylase: BFG52_06170.

Reaction sequence 14 (genes listed for only part of it)
1. L-Aspartate => Iminoaspartate. L-Aspartate + Oxygen <=> Iminoaspartate + Hydrogen peroxide (R00481, EC 1.4.3.16). Catalysed by L-aspartate oxidase: BFG52_04505. Alternatively: L-Aspartate + NAD+ <=> Iminoaspartate + NADH + H+ (R07410, EC 1.4.1.21). Catalysed by aspartate dehydrogenase: BFG52_11175. Alternatively: L-Aspartate + NADP+ <=> Iminoaspartate + NADPH + H+ (R07407, EC 1.4.1.21). Catalysed by aspartate dehydrogenase: BFG52_11175.
2. Iminoaspartate => Quinolinate. Quinolinate + 2 H2O + Orthophosphate <=> Iminoaspartate + Glycerone phosphate (R04292, EC 2.5.1.72). Catalysed by quinolinate synthase: BFG52_13470.
3. Quinolinate => Nicotinate D-ribonucleotide. Nicotinate D-ribonucleotide + Diphosphate + CO2 <=> Quinolinate + 5-Phospho-alpha-D-ribose 1-diphosphate (R03348, EC 2.4.2.19). Catalysed by nicotinate-nucleotide pyrophosphorylase (carboxylating): BFG52_00485.
4. Nicotinate D-ribonucleotide => Deamino-NAD+. Reaction R03005. No gene is listed for this step.
5. Deamino-NAD+ => NAD+. ATP + Deamino-NAD+ + L-Glutamine + H2O <=> AMP + Diphosphate + NAD+ + L-Glutamate (R00257, EC 6.3.5.1). Catalysed by NAD+ synthase (glutamine-hydrolysing): BFG52_05090.

Reaction sequence 15 (genes listed for only part of it)
1. D-Erythrose 4-phosphate <=> 4-Phospho-D-erythronate. Reaction R01825. No gene is listed for this step.
2. 4-Phospho-D-erythronate <=> 2-Oxo-3-hydroxy-4-phosphobutanoate. 4-Phospho-D-erythronate + NAD+ <=> 2-Oxo-3-hydroxy-4-phosphobutanoate + NADH + H+ (R04210, EC 1.1.1.290). Catalysed by erythronate-4-phosphate dehydrogenase: BFG52_12275.
3. 2-Oxo-3-hydroxy-4-phosphobutanoate <=> O-Phospho-4-hydroxy-L-threonine. O-Phospho-4-hydroxy-L-threonine + 2-Oxoglutarate <=> 2-Oxo-3-hydroxy-4-phosphobutanoate + L-Glutamate (R05085, EC 2.6.1.52). Catalysed by phosphoserine aminotransferase: BFG52_12050.
4. O-Phospho-4-hydroxy-L-threonine => 2-Amino-3-oxo-4-phosphonooxybutyrate. O-Phospho-4-hydroxy-L-threonine + NAD+ <=> 2-Amino-3-oxo-4-phosphonooxybutyrate + NADH + H+ (R05681, EC 1.1.1.262). Catalysed by 4-hydroxythreonine-4-phosphate dehydrogenase: BFG52_13370.
5. 2-Amino-3-oxo-4-phosphonooxybutyrate => 3-Amino-2-oxopropyl phosphate. 2-Amino-3-oxo-4-phosphonooxybutyrate <=> 3-Amino-2-oxopropyl phosphate + CO2 (R07406, EC 1.1.1.262). Catalysed by 4-hydroxythreonine-4-phosphate dehydrogenase: BFG52_13370.
6. 3-Amino-2-oxopropyl phosphate => Pyridoxine phosphate. 3-Amino-2-oxopropyl phosphate + 1-Deoxy-D-xylulose 5-phosphate <=> Pyridoxine phosphate + Orthophosphate + 2 H2O (R05838, EC 2.6.99.2). Catalysed by pyridoxine 5-phosphate synthase: BFG52_12170.
7. Pyridoxine phosphate => Pyridoxal phosphate. Pyridoxine phosphate + Oxygen <=> Hydrogen peroxide + Pyridoxal phosphate (R00278, EC 1.4.3.5). Catalysed by pyridoxamine 5'-phosphate oxidase: BFG52_15685.

Reaction sequence 16 (genes listed for only part of it)
1. Sulfur-carrier protein => Adenylyl-[sulfur-carrier protein]. Reaction R07459. No gene is listed for this step.
2. Adenylyl-[sulfur-carrier protein] => Thiocarboxy-[sulfur-carrier protein]. Reaction R07461. No gene is listed for this step.
3. New starting compound: Glycine => Iminoglycine. Glycine + Oxygen <=> Iminoglycine + Hydrogen peroxide (R07463, EC 1.4.3.19). Catalysed by glycine oxidase: BFG52_12360.
4. 1-Deoxy-D-xylulose 5-phosphate + Iminoglycine + Thiocarboxy-[sulfur-carrier protein] => 2-[(2R,5Z)-2-Carboxy-4-methylthiazol-5(2H)-ylidene]ethyl phosphate. 1-Deoxy-D-xylulose 5-phosphate + Iminoglycine + Thiocarboxy-[sulfur-carrier protein] <=> 2-[(2R,5Z)-2-Carboxy-4-methylthiazol-5(2H)-ylidene]ethyl phosphate + Sulfur-carrier protein + 2 H2O (R10247, EC 2.8.1.10). Catalysed by thiazole synthase: BFG52_09100.
5. 2-[(2R,5Z)-2-Carboxy-4-methylthiazol-5(2H)-ylidene]ethyl phosphate => 2-(2-Carboxy-4-methylthiazol-5-yl)ethyl phosphate. Reaction R09977. No gene is listed for this step.
6. New starting compound: Aminoimidazole ribotide => 4-Amino-2-methyl-5-(phosphooxymethyl)pyrimidine. Aminoimidazole ribotide + S-Adenosyl-L-methionine <=> 4-Amino-2-methyl-5-(phosphooxymethyl)pyrimidine + 5'-Deoxyadenosine + L-Methionine + Formate + CO (R03472, EC 4.1.99.17). Catalysed by phosphomethylpyrimidine synthase: BFG52_15175.
7. 4-Amino-2-methyl-5-(phosphooxymethyl)pyrimidine => 4-Amino-5-hydroxymethyl-2-methylpyrimidine diphosphate. ATP + 4-Amino-2-methyl-5-(phosphooxymethyl)pyrimidine <=> ADP + 4-Amino-5-hydroxymethyl-2-methylpyrimidine diphosphate (R04509, EC 2.7.4.7). Catalysed by hydroxymethylpyrimidine/phosphomethylpyrimidine kinase: BFG52_02570.
8. 4-Amino-5-hydroxymethyl-2-methylpyrimidine diphosphate + 2-(2-Carboxy-4-methylthiazol-5-yl)ethyl phosphate => Thiamin monophosphate. 4-Amino-5-hydroxymethyl-2-methylpyrimidine diphosphate + 2-(2-Carboxy-4-methylthiazol-5-yl)ethyl phosphate <=> Thiamin monophosphate + Diphosphate + CO2 (R10712, EC 2.5.1.3). Catalysed by thiamine-phosphate pyrophosphorylase: BFG52_12030.
9. Thiamin monophosphate => Thiamin diphosphate. ATP + Thiamin monophosphate <=> ADP + Thiamin diphosphate (R00617, EC 2.7.4.16). Catalysed by thiamine-monophosphate kinase: BFG52_16375.

Reaction sequence 17 (genes listed for only part of it)
1. L-Valine <=> 3-Methyl-2-oxobutanoic acid. L-Valine + 2-Oxoglutarate <=> 3-Methyl-2-oxobutanoic acid + L-Glutamate (R01214, EC 2.6.1.42). Catalysed by branched-chain amino acid aminotransferase: BFG52_03215.
2. 3-Methyl-2-oxobutanoic acid => 2-Dehydropantoate. 5,10-Methylenetetrahydrofolate + 3-Methyl-2-oxobutanoic acid + H2O <=> Tetrahydrofolate + 2-Dehydropantoate (R01226, EC 2.1.2.11). Catalysed by 3-methyl-2-oxobutanoate hydroxymethyltransferase: BFG52_12955.
3. 2-Dehydropantoate => (R)-Pantoate. Reaction R02472. No gene is listed for this step.
4. New starting compound: L-Aspartate => beta-Alanine. L-Aspartate <=> beta-Alanine + CO2 (R00489, EC 4.1.1.11). Catalysed by aspartate 1-decarboxylase: BFG52_04975.
5. (R)-Pantoate + beta-Alanine => Pantothenate. ATP + (R)-Pantoate + beta-Alanine <=> AMP + Diphosphate + Pantothenate (R02473, EC 6.3.2.1). Catalysed by pantoate--beta-alanine ligase: BFG52_12950.

Reaction sequence 18 (genes listed for only part of it)
1. Tetrahydrofolate => 5,10-Methylenetetrahydrofolate. 5,10-Methylenetetrahydrofolate + Glycine + H2O <=> Tetrahydrofolate + L-Serine (R00945, EC 2.1.2.1). Catalysed by glycine hydroxymethyltransferase: glyA (BFG52_04300).
2. 5,10-Methylenetetrahydrofolate <=> 5,10-Methenyltetrahydrofolate. 5,10-Methylenetetrahydrofolate + NADP+ <=> 5,10-Methenyltetrahydrofolate + NADPH (R01220, EC 1.5.1.5). Catalysed by methylenetetrahydrofolate dehydrogenase (NADP+) / methenyltetrahydrofolate cyclohydrolase: BFG52_04780.
3. 5,10-Methenyltetrahydrofolate <=> 10-Formyltetrahydrofolate. 5,10-Methenyltetrahydrofolate + H2O <=> 10-Formyltetrahydrofolate + H+ (R01655, EC 3.5.4.9). Catalysed by methylenetetrahydrofolate dehydrogenase (NADP+) / methenyltetrahydrofolate cyclohydrolase: BFG52_04780.
4. 10-Formyltetrahydrofolate => Tetrahydrofolate. Reaction R00943. No gene is listed for this step.

Further reactions
Demethylmenaquinol => Menaquinol. Demethylmenaquinol + S-Adenosyl-L-methionine <=> Menaquinol + S-Adenosyl-L-homocysteine (R09736, EC 2.1.1.163). Catalysed by demethylmenaquinone methyltransferase / 2-methoxy-6-polyprenyl-1,4-benzoquinol methylase: BFG52_01560.
Cob(II)yrinate a,c diamide => Adenosyl cobyrinate a,c diamide. 2 ATP + 2 Cob(II)yrinate a,c diamide + [Reduced NADPH---hemoprotein reductase] <=> 2 Triphosphate + 2 Adenosyl cobyrinate a,c diamide + [Oxidized NADPH---hemoprotein reductase] (R12184, EC 2.5.1.17). Catalysed by cob(I)alamin adenosyltransferase: BFG52_03370.
Dimethylbenzimidazole => N1-(5-Phospho-alpha-D-ribosyl)-5,6-dimethylbenzimidazole. Nicotinate D-ribonucleotide + Dimethylbenzimidazole <=> Nicotinate + N1-(5-Phospho-alpha-D-ribosyl)-5,6-dimethylbenzimidazole + H+ (R04148, EC 2.4.2.21). Catalysed by nicotinate-nucleotide--dimethylbenzimidazole phosphoribosyltransferase: BFG52_10180.
Adenosine-GDP-cobinamide + alpha-Ribazole => Cobamide coenzyme. Cobamide coenzyme + GMP <=> Adenosine-GDP-cobinamide + alpha-Ribazole (R05223, EC 2.7.8.26). Catalysed by adenosylcobinamide-GDP ribazoletransferase: BFG52_10175.
Coproporphyrin III => Fe-coproporphyrin III. Fe-coproporphyrin III + 2 H+ <=> Coproporphyrin III + Fe2+ (R11329, EC 4.99.1.9). Catalysed by protoporphyrin/coproporphyrin ferrochelatase: BFG52_01840.
D-Glucose 1-phosphate => UDP-glucose. UTP + D-Glucose 1-phosphate <=> Diphosphate + UDP-glucose (R00289, EC 2.7.7.9). Catalysed by UTP--glucose-1-phosphate uridylyltransferase: BFG52_00590.
UDP-glucose => UDP-glucuronate. UDP-glucose + H2O + 2 NAD+ <=> UDP-glucuronate + 2 NADH + 2 H+ (R00286, EC 1.1.1.22). Catalysed by UDPglucose 6-dehydrogenase: BFG52_00595.
L-Gulonate => L-Gulono-1,4-lactone. L-Gulono-1,4-lactone + H2O <=> L-Gulonate (R02933, EC 3.1.1.17). Catalysed by gluconolactonase: BFG52_08580.
Thiamin monophosphate => Thiamine. Thiamin monophosphate + H2O <=> Thiamine + Orthophosphate (R02135, EC 3.1.3.1). Catalysed by alkaline phosphatase: BFG52_03060, BFG52_03065.
GTP => (8S)-3',8-Cyclo-7,8-dihydroguanosine 5'-triphosphate. GTP + S-Adenosyl-L-methionine + Reduced acceptor <=> (8S)-3',8-Cyclo-7,8-dihydroguanosine 5'-triphosphate + 5'-Deoxyadenosine + L-Methionine + Acceptor (R09394, EC 4.1.99.22). Catalysed by GTP 3',8-cyclase: BFG52_09595.
Precursor Z => Molybdopterin. Precursor Z + 2 Thiocarboxy-[sulfur-carrier protein] <=> Molybdopterin + 2 Sulfur-carrier protein (R09395, EC 2.8.1.12). Catalysed by molybdopterin synthase catalytic subunit: BFG52_09570.
Adenylated molybdopterin => Molybdoenzyme molybdenum cofactor. Adenylated molybdopterin + Molybdate <=> Molybdoenzyme molybdenum cofactor + AMP + H2O (R09735, EC 2.10.1.1). Catalysed by molybdopterin molybdotransferase: BFG52_09585.
8-Amino-7-(carboxyamino)nonanoate => Dethiobiotin. 8-Amino-7-(carboxyamino)nonanoate + ATP <=> Dethiobiotin + ADP + Orthophosphate (R12934, EC 6.3.3.3). Catalysed by dethiobiotin synthetase: BFG52_03095.
Chorismate => 4-Amino-4-deoxychorismate. Chorismate + L-Glutamine <=> 4-Amino-4-deoxychorismate + L-Glutamate (R01716, EC 2.6.1.85). Catalysed by para-aminobenzoate synthetase component I: BFG52_02480.
4-Amino-4-deoxychorismate => 4-Aminobenzoate. 4-Amino-4-deoxychorismate <=> 4-Aminobenzoate + Pyruvate (R05553, EC 4.1.3.38). Catalysed by 4-amino-4-deoxychorismate lyase: BFG52_04480.
Phylloquinone => Phylloquinol. Phylloquinone + NADH + H+ <=> Phylloquinol + NAD+ (R03816, EC 1.6.5.2). Catalysed by NAD(P)H dehydrogenase (quinone): BFG52_14275.
Heme => Heme O. Heme + H2O + trans,trans-Farnesyl diphosphate <=> Heme O + Diphosphate (R07411, EC 2.5.1.141). Catalysed by heme o synthase: BFG52_05895.
GTP => 7,8-Dihydroneopterin 3'-triphosphate. GTP + H2O <=> 7,8-Dihydroneopterin 3'-triphosphate + Formate (R00424, EC 3.5.4.16). Catalysed by GTP cyclohydrolase IA: BFG52_10925.
7,8-Dihydroneopterin 3'-triphosphate => 6-Pyruvoyltetrahydropterin. 7,8-Dihydroneopterin 3'-triphosphate <=> 6-Pyruvoyltetrahydropterin + Triphosphate (R04286, EC 4.2.3.12). Catalysed by 6-pyruvoyltetrahydropterin/6-carboxytetrahydropterin synthase: BFG52_06125.
4-Methyl-5-(2-phosphooxyethyl)thiazole + 4-Amino-5-hydroxymethyl-2-methylpyrimidine diphosphate => Thiamin monophosphate. 4-Amino-5-hydroxymethyl-2-methylpyrimidine diphosphate + 4-Methyl-5-(2-phosphooxyethyl)thiazole <=> Diphosphate + Thiamin monophosphate (R03223, EC 2.5.1.3). Catalysed by thiamine-phosphate pyrophosphorylase: BFG52_12030.
Menaquinone => Menaquinol. Menaquinone + H+ + NADH <=> Menaquinol + NAD+ (R02964, EC 1.6.5.2). Catalysed by NAD(P)H dehydrogenase (quinone): BFG52_14275.
NAD+ => NADP+. ATP + NAD+ <=> ADP + NADP+ (R00104, EC 2.7.1.23). Catalysed by NAD+ kinase: BFG52_05510.
Dihydrofolate <=> Folate. Dihydrofolate + NAD+ <=> Folate + NADH + H+ (R02235, EC 1.5.1.3). Catalysed by dihydrofolate reductase: BFG52_14380.
Folate => Tetrahydrofolate. Tetrahydrofolate + 2 NAD+ <=> Folate + 2 NADH + 2 H+ (R00937, EC 1.5.1.3). Catalysed by dihydrofolate reductase: BFG52_14380.
Tetrahydrofolate <=> THF-L-glutamate. ATP + Tetrahydrofolate + L-Glutamate <=> ADP + Orthophosphate + THF-L-glutamate (R00942, EC 6.3.2.17). Catalysed by dihydrofolate synthase / folylpolyglutamate synthase: BFG52_13280.
Folate => Tetrahydrofolate. Tetrahydrofolate + 2 NADP+ <=> Folate + 2 NADPH + 2 H+ (R00940, EC 1.5.1.3). Catalysed by dihydrofolate reductase: BFG52_14380.
Dihydrofolate <=> Folate. Dihydrofolate + NADP+ <=> Folate + NADPH + H+ (R02236, EC 1.5.1.3). Catalysed by dihydrofolate reductase: BFG52_14380.
Thiamine => 5-(2-Hydroxyethyl)-4-methylthiazole + 4-Amino-5-hydroxymethyl-2-methylpyrimidine. Thiamine + H2O <=> 4-Amino-5-hydroxymethyl-2-methylpyrimidine + 5-(2-Hydroxyethyl)-4-methylthiazole + H+ (R02133, EC 3.5.99.2). Catalysed by thiaminase (transcriptional activator TenA): BFG52_14785.
4-Amino-5-hydroxymethyl-2-methylpyrimidine => 4-Amino-2-methyl-5-(phosphooxymethyl)pyrimidine. ATP + 4-Amino-5-hydroxymethyl-2-methylpyrimidine <=> ADP + 4-Amino-2-methyl-5-(phosphooxymethyl)pyrimidine (R03471, EC 2.7.1.49). Catalysed by hydroxymethylpyrimidine/phosphomethylpyrimidine kinase: BFG52_02570.
5-(2-Hydroxyethyl)-4-methylthiazole => 4-Methyl-5-(2-phosphooxyethyl)thiazole. ATP + 5-(2-Hydroxyethyl)-4-methylthiazole <=> ADP + 4-Methyl-5-(2-phosphooxyethyl)thiazole (R04448, EC 2.7.1.50). Catalysed by hydroxyethylthiazole kinase: BFG52_08740.
Enzyme N6-(dihydrolipoyl)lysine <=> Enzyme N6-(lipoyl)lysine. Enzyme N6-(dihydrolipoyl)lysine + NAD+ <=> Enzyme N6-(lipoyl)lysine + NADH + H+ (R07618, EC 1.8.1.4). Catalysed by dihydrolipoyl dehydrogenase: BFG52_00685, BFG52_04950, BFG52_05135, BFG52_12750.
L-Methionine => S-Adenosyl-L-methionine. Orthophosphate + Diphosphate + S-Adenosyl-L-methionine <=> ATP + L-Methionine + H2O (R00177, EC 2.5.1.6). Catalysed by S-adenosylmethionine synthetase: BFG52_06800.
Nicotinamide => Nicotinate. Nicotinamide + H2O <=> Nicotinate + Ammonia (R01268, EC 3.5.1.19). Catalysed by nicotinamidase/pyrazinamidase: BFG52_15840.
Nicotinate => Nicotinate D-ribonucleotide. Nicotinate D-ribonucleotide + Diphosphate + ADP + Orthophosphate <=> Nicotinate + 5-Phospho-alpha-D-ribose 1-diphosphate + ATP + H2O + H+ (R01724, EC 6.3.4.21). Catalysed by nicotinate phosphoribosyltransferase: BFG52_16430.
Cob(I)alamin => Cobamide coenzyme. ATP + Cob(I)alamin <=> Triphosphate + Cobamide coenzyme (R01492, EC 2.5.1.17). Catalysed by cob(I)alamin adenosyltransferase: BFG52_03370.
L-Cysteine => [Enzyme]-S-sulfanylcysteine. [Enzyme]-cysteine + L-Cysteine <=> [Enzyme]-S-sulfanylcysteine + L-Alanine (R07460, EC 2.8.1.7). Catalysed by cysteine desulfurase: BFG52_00875, BFG52_07020, BFG52_09775.
7,8-Dihydrobiopterin => Tetrahydrobiopterin. Tetrahydrobiopterin + NADP+ <=> 7,8-Dihydrobiopterin + NADPH + H+ (R11765, EC 1.5.1.3). Catalysed by dihydrofolate reductase: BFG52_14380.
THF-polyglutamate <=> THF-polyglutamate. ATP + THF-polyglutamate(n) + L-Glutamate <=> ADP + Orthophosphate + THF-polyglutamate(n+1) (R04241, EC 6.3.2.17). Catalysed by dihydrofolate synthase / folylpolyglutamate synthase: BFG52_13280.

The pathway described above: Biosynthesis of cofactors - Acinetobacter larvae
KEGG pathway ala01240

Modules complete in this genome
Tetrahydrofolate biosynthesis, GTP => THF (M00126)
Adenine ribonucleotide biosynthesis, IMP => ADP,ATP (M00049)
Pyrimidine ribonucleotide biosynthesis, UMP => UDP/UTP,CDP/CTP (M00052)
Glutathione biosynthesis, glutamate => glutathione (M00118)
Coenzyme A biosynthesis, pantothenate => CoA (M00120)
Heme biosynthesis, plants and bacteria, glutamate => heme (M00121)
Biotin biosynthesis, pimeloyl-ACP/CoA => biotin (M00123)
Pimeloyl-ACP biosynthesis, BioC-BioH pathway, malonyl-ACP => pimeloyl-ACP (M00572)
Siroheme biosynthesis, glutamyl-tRNA => siroheme (M00846)
Lipoic acid biosynthesis, plants and bacteria, octanoyl-ACP => dihydrolipoyl-E2/H (M00881)
